P3_G6 (Mvgnu/glyclact): Transport, Outer Membrane Porin
Organism: an organism or community that the file does not name
134 reactions and 2 genes.
The model file names no subsystems; reactions are grouped by the subsystem or pathway that their identifiers have in BiGG, VMH, KEGG or MetaCyc, so a group may be only a fragment of its pathway.

- 4-Hydroxy-benzyl alcohol [extracellular space] <-> 4-Hydroxy-benzyl alcohol [periplasm]. 4-hydroxy-benzyl alcohol transport via diffusion (extracellular to periplasm), encoded by ACHFPADA_03058. MetaNetX MNXR95007.
- Acetate [extracellular space] <-> Acetate [periplasm]. Acetate transport via diffusion (extracellular to periplasm), encoded by ACHFPADA_03058. Rhea 27814, 27815; MetaNetX MNXR95431.
- Butanesulfonate [extracellular space] <-> Butanesulfonate [periplasm]. Butanesulfonate transport via diffusion (extracellular to periplasm), encoded by ACHFPADA_03058. MetaNetX MNXR96351.
- Butyrate (n-C4:0) [extracellular space] <-> Butyrate (n-C4:0) [periplasm]. Butyrate transport via diffusion (extracellular to periplasm), encoded by ACHFPADA_03058. MetaNetX MNXR96352.
- Calcium [extracellular space] <-> Calcium [periplasm]. Calcium (Ca+2) transport via diffusion (extracellular to periplasm) (EC 3.6.3.8), encoded by ACHFPADA_03058. Rhea 29671, 29672; MetaNetX MNXR96436.
- Cadmium [extracellular space] <-> Cadmium [periplasm]. Cadmium (Cd+2) transport via diffusion (extracellular to periplasm), encoded by ACHFPADA_03058. Rhea 28707, 28708; MetaNetX MNXR96499.
- Chloride [extracellular space] <-> Chloride [periplasm]. Chloride (Cl-1) transport via diffusion (extracellular to periplasm), encoded by ACHFPADA_03058. Rhea 29823, 29824; MetaNetX MNXR96797.
- CO2 [extracellular space] <-> CO2 [periplasm]. CO2 transport via diffusion (extracellular to periplasm), encoded by ACHFPADA_03058 (can also be spontaneous). MetaNetX MNXR96810.
- Co2+ [extracellular space] <-> Co2+ [periplasm]. Cobalt (Co+2) transport via diffusion (extracellular to periplasm), encoded by ACHFPADA_03058. Rhea 28578, 28579; MetaNetX MNXR96821.
- Copper [extracellular space] <-> Copper [periplasm]. Copper (Cu+2) transport via diffusion (extracellular to periplasm), encoded by ACHFPADA_03058. Rhea 28703, 28704; MetaNetX MNXR96951.
- Cu+ [extracellular space] <-> Cu+ [periplasm]. Copper (Cu+1) transport via diffusion (extracellular to periplasm), encoded by ACHFPADA_03058. MetaNetX MNXR96954.
- Ethanesulfonate [extracellular space] <-> Ethanesulfonate [periplasm]. Ethanesulfonate transport via diffusion (extracellular to periplasm), encoded by ACHFPADA_03058. MetaNetX MNXR97978.
- Ethanol [extracellular space] <-> Ethanol [periplasm]. Ethanol transport via diffusion (extracellular to periplasm), encoded by ACHFPADA_03058. Rhea 35267, 35268; MetaNetX MNXR97980.
- Fe2+ [extracellular space] <-> Fe2+ [periplasm]. Iron (II) transport via diffusion (extracellular to periplasm), encoded by ACHFPADA_02798 or ACHFPADA_03058. Rhea 28486, 28487; MetaNetX MNXR99505.
- Iron (Fe3+) [extracellular space] <-> Iron (Fe3+) [periplasm]. Iron (III) transport via diffusion (extracellular to periplasm), encoded by ACHFPADA_03058. Rhea 34971, 34972; MetaNetX MNXR99522.
- Formate [extracellular space] <-> Formate [periplasm]. Formate transport via diffusion (extracellular to periplasm), encoded by ACHFPADA_03058. Rhea 29679, 29680; MetaNetX MNXR99620.
- D-Galacturonate [extracellular space] <-> D-Galacturonate [periplasm]. D-galacturonate transport via diffusion (extracellular to periplasm), encoded by ACHFPADA_03058. MetaNetX MNXR100021.
- D-Glucuronate [extracellular space] <-> D-Glucuronate [periplasm]. D-glucuronat transport via diffusion (extracellular to periplasm), encoded by ACHFPADA_03058. MetaNetX MNXR100235.
- Glycerol [extracellular space] <-> Glycerol [periplasm]. Glycerol transport via diffusion (extracellular to periplasm), encoded by ACHFPADA_03058. Rhea 29675, 29676; MetaNetX MNXR100343.
- Hydrogen peroxide [extracellular space] <-> Hydrogen peroxide [periplasm]. Hydrogen peroxide transport via diffusion (external), spontaneous (no gene). MetaNetX MNXR98640.
- H2O [extracellular space] <-> H2O [periplasm]. H2O transport via diffusion (extracellular to periplasm), encoded by ACHFPADA_03058 (can also be spontaneous). Rhea 29667, 29668; MetaNetX MNXR98641.
- Hydrogen [extracellular space] <-> Hydrogen [periplasm]. Hydrogen transport via diffusion (extracellular to periplasm), encoded by ACHFPADA_03058. MetaNetX MNXR100495.
- Hypoxanthine [extracellular space] <-> Hypoxanthine [periplasm]. Hypoxanthine transport via diffusion (extracellular to periplasm), encoded by ACHFPADA_03058. MetaNetX MNXR100749.
- H+ [extracellular space] <-> H+ [periplasm]. Proton transport via diffusion (extracellular to periplasm), encoded by ACHFPADA_03058. Rhea 34979, 34980; MetaNetX MNXR100765.
- L-Isoleucine [extracellular space] <-> L-Isoleucine [periplasm]. L-isoleucine transport via diffusion (extracellular to periplasm), encoded by ACHFPADA_03058. MetaNetX MNXR100824.
- Isethionic acid [extracellular space] <-> Isethionic acid [periplasm]. Isethionate transport via diffusion (extracellular to periplasm), encoded by ACHFPADA_03058. MetaNetX MNXR100881.
- Potassium [extracellular space] <-> Potassium [periplasm]. Potassium transport via diffusion (extracellular to periplasm), encoded by ACHFPADA_03058. Rhea 29463, 29464; MetaNetX MNXR100950.
- L-Leucine [extracellular space] <-> L-Leucine [periplasm]. L-leucine transport via diffusion (extracellular to periplasm), encoded by ACHFPADA_03058. MetaNetX MNXR101057.
- L-Lysine [extracellular space] <-> L-Lysine [periplasm]. L-lysine transport via diffusion (extracellular to periplasm), encoded by ACHFPADA_03058. MetaNetX MNXR101269.
- Methanol [extracellular space] <-> Methanol [periplasm]. Methanol transport via diffusion (extracellular to periplasm), encoded by ACHFPADA_03058 (can also be spontaneous). Rhea 34871, 34872; MetaNetX MNXR101464.
- Magnesium [extracellular space] <-> Magnesium [periplasm]. Magnesium (Mg+2) transport via diffusion (extracellular to periplasm), encoded by ACHFPADA_03058. Rhea 29827, 29828; MetaNetX MNXR101507.
- Manganese [extracellular space] <-> Manganese [periplasm]. Manganese (Mn+2) transport via diffusion (extracellular to periplasm), encoded by ACHFPADA_03058. Rhea 28699, 28700; MetaNetX MNXR101670.
- Molybdate [extracellular space] <-> Molybdate [periplasm]. Molybdate transport via diffusion (extracellular to periplasm), encoded by ACHFPADA_03058. Rhea 34907, 34908; MetaNetX MNXR101690.
- Methanesulfonate [extracellular space] <-> Methanesulfonate [periplasm]. Methanesulfonate transport via diffusion (extracellular to periplasm), encoded by ACHFPADA_03058. MetaNetX MNXR101742.
- Sodium [extracellular space] <-> Sodium [periplasm]. Sodium transport via diffusion (extracellular to periplasm), encoded by ACHFPADA_03058. Rhea 34963, 34964; MetaNetX MNXR101804.
- Ammonium [extracellular space] <-> Ammonium [periplasm]. Ammonia transport via diffusion (extracellular to periplasm), encoded by ACHFPADA_03058 (can also be spontaneous). Rhea 28747, 28748; MetaNetX MNXR101950.
- Nickel [extracellular space] <-> Nickel [periplasm]. Nickel transport via diffusion (extracellular to periplasm), encoded by ACHFPADA_03058. Rhea 29831, 29832; MetaNetX MNXR101958.
- Nitrite [extracellular space] <-> Nitrite [periplasm]. Nitrite transport via diffusion (extracellular to periplasm), encoded by ACHFPADA_03058. Rhea 28983, 28984; MetaNetX MNXR101912.
- Nitrate [extracellular space] <-> Nitrate [periplasm]. Nitrate transport via diffusion (extracellular to periplasm), encoded by ACHFPADA_03058. Rhea 34923, 34924; MetaNetX MNXR101992.
- O2 [extracellular space] <-> O2 [periplasm]. Oxygen transport via diffusion (extracellular to periplasm), spontaneous (no gene). MetaNetX MNXR102090.
- Phosphate [extracellular space] <-> Phosphate [periplasm]. Phosphate transport via diffusion (extracellular to periplasm), encoded by ACHFPADA_03058. Rhea 32823, 32824; MetaNetX MNXR102871.
- Propionate (n-C3:0) [extracellular space] <-> Propionate (n-C3:0) [periplasm]. Propionate transport via diffusion, encoded by ACHFPADA_03058. MetaNetX MNXR103094.
- Pyruvate [extracellular space] <-> Pyruvate [periplasm]. Pyruvate transport via diffusion (extracellular to periplasm), encoded by ACHFPADA_03058. MetaNetX MNXR103384.
- Sulfite [extracellular space] <-> Sulfite [periplasm]. Sulfite transport via diffusion (extracellular to periplasm), encoded by ACHFPADA_03058. MetaNetX MNXR104460.
- Sulfate [extracellular space] <-> Sulfate [periplasm]. Sulfate transport via diffusion (extracellular to periplasm), encoded by ACHFPADA_03058. Rhea 34983, 34984; MetaNetX MNXR104469.
- Sulfoacetate [extracellular space] <-> Sulfoacetate [periplasm]. Sulfoaceate transport via diffusion (extracellular to periplasm), encoded by ACHFPADA_03058. MetaNetX MNXR104646.
- Taurine [extracellular space] <-> Taurine [periplasm]. Taurine transport via diffusion (extracellular to periplasm), encoded by ACHFPADA_03058. MetaNetX MNXR104733.
- Thiosulfate [extracellular space] <-> Thiosulfate [periplasm]. Thiosulfate transport via diffusion (extracellular to periplasm), encoded by ACHFPADA_03058. Rhea 32807, 32808; MetaNetX MNXR104966.
- L-Valine [extracellular space] <-> L-Valine [periplasm]. L-valine transport via diffusion (extracellular to periplasm), encoded by ACHFPADA_03058. Rhea 29703, 29704; MetaNetX MNXR105190.
- Zinc [extracellular space] <-> Zinc [periplasm]. Zinc (Zn+2) transport via diffusion (extracellular to periplasm), encoded by ACHFPADA_03058. Rhea 29351, 29352; MetaNetX MNXR105280.
Boundary reactions, extracellular space, both ways: 3,4-Dihydroxyphenylacetaldehyde; L-alanine-D-glutamate-meso-2,6-diaminoheptanedioate; 4-Hydroxyphenylacetaldehyde; 4 Hydroxyphenylacetic acid C8H8O3; 4-Aminobutanoate; N-Acetyl-D-glucosamine; N-Acetyl-D-mannosamine; Cis-Aconitate; O-Acetyl-L-serine; 2-Aminoethylphosphonate; Agmatine; D-Alanyl-D-alanine; L-Alanine; D-Allose; AMP; N-Acetyl-D-glucosamine(anhydrous)N-Acetylmuramic acid; L-Arginine; L-Ascorbate; Arsenite; L-Aspartate; Beta-Alanine; N,N'-diacetylchitobiose; Cellobiose; CMP; Chloramphenicol; L-Carnitine; Hydrogen cyanide; DAMP; Decanoate (n-C10:0); DCMP; DGMP; Deoxyguanosine; DIMP C10H12N4O7P; Deoxyinosine; Dopamine; D-Serine; DTMP; DUMP; D-Fructose; Sn-Glycero-3-phosphocholine; Sn-Glycero-3-phospho-1-inositol; D-Galactarate; Galactitol; D-Glucosamine; D-Glucarate; L-Glutamine; Glycine betaine; Glycerol 2-phosphate; (R)-Glycerate; Glycolate; Glycine; GMP; Guanosine; 3-hydroxycinnamic acid; L-Histidine; 3-(3-hydroxy-phenyl)propionate; Hexanoate (n-C6:0); Isocitrate; IMP; Indole; L-alanine-L-glutamate; 2(alpha-D-Mannosyl)-D-glycerate; D-Mannose; D-Methionine; D-Mannitol; NMN; Octanoate (n-C8:0); Phenethylamine; L-Prolinylglycine; L-Proline; Putrescine; D-Ribose; D-Sorbitol; Selenate; Shikimate; Selenite; Sucrose; Thiocyanate; Trehalose; Tetracycline; Tyramine; UMP; Xanthosine 5'-phosphate; D-Xylose.

Genes: ACHFPADA_03058, ACHFPADA_02798